ecModel_batch (SysBioChalmers/EnzymeConstrained_humanModels): Transport reactions (part 13 of 14)
Organism: Homo sapiens
3102 reactions and 323 genes.

2787. Transport of 1-Linoleoylglycerophosphocholine (Delta 9, 12) (No2) (PCHOLLINL_HSABCtNo2)
   2.1786e-06 prot_P98198 [extracellular] + pmet_PCHOLLINL_HSABCt [cytosol] -> ADP [cytosol] + H+ [cytosol] + Pi [cytosol] + 1-Linoleoylglycerophosphocholine (Delta 9,12) [extracellular]
   Genes: ATP8B2

2788. Transport of 1-Linoleoylglycerophosphocholine (Delta 9, 12) (No3) (PCHOLLINL_HSABCtNo3)
   2.1786e-06 prot_O95477 [extracellular] + pmet_PCHOLLINL_HSABCt [cytosol] -> ADP [cytosol] + H+ [cytosol] + Pi [cytosol] + 1-Linoleoylglycerophosphocholine (Delta 9,12) [extracellular]
   Genes: ABCA1

2789. Transport of 1-Myristoylglycerophosphocholine, Vescicular (PCHOLMYR_Hst1e)
   1-Myristoylglycerophosphocholine [extracellular] -> 1-Myristoylglycerophosphocholine [cytosol]

2790. Transport of 1-Myristoylglycerophosphocholine (arm) (arm_PCHOLMYR_HsABCt)
   ATP + H2O + 1-Myristoylglycerophosphocholine -> pmet_PCHOLMYR_HsABCt  (cytosol)
   Genes: ATP8B1 or ATP8B2 or ABCA1

2791. Transport of 1-Myristoylglycerophosphocholine (No1) (PCHOLMYR_HsABCtNo1)
   2.1786e-06 prot_O43520 [extracellular] + pmet_PCHOLMYR_HsABCt [cytosol] -> ADP [cytosol] + H+ [cytosol] + Pi [cytosol] + 1-Myristoylglycerophosphocholine [extracellular]
   Genes: ATP8B1

2792. Transport of 1-Myristoylglycerophosphocholine (No2) (PCHOLMYR_HsABCtNo2)
   2.1786e-06 prot_P98198 [extracellular] + pmet_PCHOLMYR_HsABCt [cytosol] -> ADP [cytosol] + H+ [cytosol] + Pi [cytosol] + 1-Myristoylglycerophosphocholine [extracellular]
   Genes: ATP8B2

2793. Transport of 1-Myristoylglycerophosphocholine (No3) (PCHOLMYR_HsABCtNo3)
   2.1786e-06 prot_O95477 [extracellular] + pmet_PCHOLMYR_HsABCt [cytosol] -> ADP [cytosol] + H+ [cytosol] + Pi [cytosol] + 1-Myristoylglycerophosphocholine [extracellular]
   Genes: ABCA1

2794. Transport of 1-Pentadecanoylglycerophosphocholine, Sn1-Lpc (15:0), Vescicular (PCHOLN15_HSt1e)
   1-Pentadecanoylglycerophosphocholine, Sn1-Lpc (15:0) [extracellular] -> 1-Pentadecanoylglycerophosphocholine, Sn1-Lpc (15:0) [cytosol]

2795. Transport of 1-Pentadecanoylglycerophosphocholine, Sn1-Lpc (15:0) (arm) (arm_PCHOLN15_HSABCt)
   ATP + H2O + 1-Pentadecanoylglycerophosphocholine, Sn1-Lpc (15:0) -> pmet_PCHOLN15_HSABCt  (cytosol)
   Genes: ATP8B1 or ATP8B2 or ABCA1

2796. Transport of 1-Pentadecanoylglycerophosphocholine, Sn1-Lpc (15:0) (No1) (PCHOLN15_HSABCtNo1)
   2.1786e-06 prot_O43520 [extracellular] + pmet_PCHOLN15_HSABCt [cytosol] -> ADP [cytosol] + H+ [cytosol] + Pi [cytosol] + 1-Pentadecanoylglycerophosphocholine, Sn1-Lpc (15:0) [extracellular]
   Genes: ATP8B1

2797. Transport of 1-Pentadecanoylglycerophosphocholine, Sn1-Lpc (15:0) (No2) (PCHOLN15_HSABCtNo2)
   2.1786e-06 prot_P98198 [extracellular] + pmet_PCHOLN15_HSABCt [cytosol] -> ADP [cytosol] + H+ [cytosol] + Pi [cytosol] + 1-Pentadecanoylglycerophosphocholine, Sn1-Lpc (15:0) [extracellular]
   Genes: ATP8B2

2798. Transport of 1-Pentadecanoylglycerophosphocholine, Sn1-Lpc (15:0) (No3) (PCHOLN15_HSABCtNo3)
   2.1786e-06 prot_O95477 [extracellular] + pmet_PCHOLN15_HSABCt [cytosol] -> ADP [cytosol] + H+ [cytosol] + Pi [cytosol] + 1-Pentadecanoylglycerophosphocholine, Sn1-Lpc (15:0) [extracellular]
   Genes: ABCA1

2799. Transport of 1-Octadeca-Trienoylglycerophosphocholine, Sn1-Lpc (18:3, Delta 9, 12, 15), Vescicular (PCHOLN183_HSt1e)
   1-Octadeca-Trienoylglycerophosphocholine, Sn1-Lpc (18:3, Delta 9, 12, 15) [extracellular] -> 1-Octadeca-Trienoylglycerophosphocholine, Sn1-Lpc (18:3, Delta 9, 12, 15) [cytosol]

2800. Transport of 1-Octadeca-Trienoylglycerophosphocholine, Sn1-Lpc (18:3, Delta 9, 12, 15) (arm) (arm_PCHOLN183_HSABCt)
   ATP + H2O + 1-Octadeca-Trienoylglycerophosphocholine, Sn1-Lpc (18:3, Delta 9, 12, 15) -> pmet_PCHOLN183_HSABCt  (cytosol)
   Genes: ATP8B1 or ATP8B2 or ABCA1

2801. Transport of 1-Octadeca-Trienoylglycerophosphocholine, Sn1-Lpc (18:3, Delta 9, 12, 15) (No1) (PCHOLN183_HSABCtNo1)
   2.1786e-06 prot_O43520 [extracellular] + pmet_PCHOLN183_HSABCt [cytosol] -> ADP [cytosol] + H+ [cytosol] + Pi [cytosol] + 1-Octadeca-Trienoylglycerophosphocholine, Sn1-Lpc (18:3, Delta 9, 12, 15) [extracellular]
   Genes: ATP8B1

2802. Transport of 1-Octadeca-Trienoylglycerophosphocholine, Sn1-Lpc (18:3, Delta 9, 12, 15) (No2) (PCHOLN183_HSABCtNo2)
   2.1786e-06 prot_P98198 [extracellular] + pmet_PCHOLN183_HSABCt [cytosol] -> ADP [cytosol] + H+ [cytosol] + Pi [cytosol] + 1-Octadeca-Trienoylglycerophosphocholine, Sn1-Lpc (18:3, Delta 9, 12, 15) [extracellular]
   Genes: ATP8B2

2803. Transport of 1-Octadeca-Trienoylglycerophosphocholine, Sn1-Lpc (18:3, Delta 9, 12, 15) (No3) (PCHOLN183_HSABCtNo3)
   2.1786e-06 prot_O95477 [extracellular] + pmet_PCHOLN183_HSABCt [cytosol] -> ADP [cytosol] + H+ [cytosol] + Pi [cytosol] + 1-Octadeca-Trienoylglycerophosphocholine, Sn1-Lpc (18:3, Delta 9, 12, 15) [extracellular]
   Genes: ABCA1

2804. Transport of 1-Octadeca-Trienoylglycerophosphocholine, Sn1-Lpc (18:3, Delta 6, 9, 12), Vescicular (PCHOLN1836_HSt1e)
   1-Octadeca-Trienoylglycerophosphocholine, Sn1-Lpc (18:3, Delta 6, 9, 12) [extracellular] -> 1-Octadeca-Trienoylglycerophosphocholine, Sn1-Lpc (18:3, Delta 6, 9, 12) [cytosol]

2805. Transport of 1-Octadeca-Trienoylglycerophosphocholine, Sn1-Lpc (18:3, Delta 6, 9, 12) (arm) (arm_PCHOLN1836_HSABCt)
   ATP + H2O + 1-Octadeca-Trienoylglycerophosphocholine, Sn1-Lpc (18:3, Delta 6, 9, 12) -> pmet_PCHOLN1836_HSABCt  (cytosol)
   Genes: ATP8B1 or ATP8B2 or ABCA1

2806. Transport of 1-Octadeca-Trienoylglycerophosphocholine, Sn1-Lpc (18:3, Delta 6, 9, 12) (No1) (PCHOLN1836_HSABCtNo1)
   2.1786e-06 prot_O43520 [extracellular] + pmet_PCHOLN1836_HSABCt [cytosol] -> ADP [cytosol] + H+ [cytosol] + Pi [cytosol] + 1-Octadeca-Trienoylglycerophosphocholine, Sn1-Lpc (18:3, Delta 6, 9, 12) [extracellular]
   Genes: ATP8B1

2807. Transport of 1-Octadeca-Trienoylglycerophosphocholine, Sn1-Lpc (18:3, Delta 6, 9, 12) (No2) (PCHOLN1836_HSABCtNo2)
   2.1786e-06 prot_P98198 [extracellular] + pmet_PCHOLN1836_HSABCt [cytosol] -> ADP [cytosol] + H+ [cytosol] + Pi [cytosol] + 1-Octadeca-Trienoylglycerophosphocholine, Sn1-Lpc (18:3, Delta 6, 9, 12) [extracellular]
   Genes: ATP8B2

2808. Transport of 1-Octadeca-Trienoylglycerophosphocholine, Sn1-Lpc (18:3, Delta 6, 9, 12) (No3) (PCHOLN1836_HSABCtNo3)
   2.1786e-06 prot_O95477 [extracellular] + pmet_PCHOLN1836_HSABCt [cytosol] -> ADP [cytosol] + H+ [cytosol] + Pi [cytosol] + 1-Octadeca-Trienoylglycerophosphocholine, Sn1-Lpc (18:3, Delta 6, 9, 12) [extracellular]
   Genes: ABCA1

2809. Transport of 1-NoNADecanoylglycerophosphocholine, Sn1-Lpc (19:0), Vescicular (PCHOLN19_HSt1e), EC 3.6.3.44, 3.6.3.1
   1-Nonadecanoylglycerophosphocholine, Sn1-Lpc (19:0) [extracellular] -> 1-Nonadecanoylglycerophosphocholine, Sn1-Lpc (19:0) [cytosol]

2810. Transport of 1-NoNADecanoylglycerophosphocholine, Sn1-Lpc (19:0) (arm) (arm_PCHOLN19_HSABCt)
   ATP + H2O + 1-Nonadecanoylglycerophosphocholine, Sn1-Lpc (19:0) -> pmet_PCHOLN19_HSABCt  (cytosol)
   Genes: ATP8B1 or ATP8B2 or ABCA1

2811. Transport of 1-NoNADecanoylglycerophosphocholine, Sn1-Lpc (19:0) (No1) (PCHOLN19_HSABCtNo1)
   2.1786e-06 prot_O43520 [extracellular] + pmet_PCHOLN19_HSABCt [cytosol] -> ADP [cytosol] + H+ [cytosol] + Pi [cytosol] + 1-Nonadecanoylglycerophosphocholine, Sn1-Lpc (19:0) [extracellular]
   Genes: ATP8B1

2812. Transport of 1-NoNADecanoylglycerophosphocholine, Sn1-Lpc (19:0) (No2) (PCHOLN19_HSABCtNo2)
   2.1786e-06 prot_P98198 [extracellular] + pmet_PCHOLN19_HSABCt [cytosol] -> ADP [cytosol] + H+ [cytosol] + Pi [cytosol] + 1-Nonadecanoylglycerophosphocholine, Sn1-Lpc (19:0) [extracellular]
   Genes: ATP8B2

2813. Transport of 1-NoNADecanoylglycerophosphocholine, Sn1-Lpc (19:0) (No3) (PCHOLN19_HSABCtNo3)
   2.1786e-06 prot_O95477 [extracellular] + pmet_PCHOLN19_HSABCt [cytosol] -> ADP [cytosol] + H+ [cytosol] + Pi [cytosol] + 1-Nonadecanoylglycerophosphocholine, Sn1-Lpc (19:0) [extracellular]
   Genes: ABCA1

2814. Transport of 1-Eicosenoylglycerophosphocholine (Delta 11) , Sn1-Lpc (20:1), Vescicular (PCHOLN201_HSt1e), EC 3.6.3.44, 3.6.3.1
   1-Eicosenoylglycerophosphocholine (Delta 11) ,Sn1-Lpc (20:1) [extracellular] -> 1-Eicosenoylglycerophosphocholine (Delta 11) ,Sn1-Lpc (20:1) [cytosol]

2815. Transport of 1-Eicosenoylglycerophosphocholine (Delta 11) , Sn1-Lpc (20:1) (arm) (arm_PCHOLN201_HSABCt)
   ATP + H2O + 1-Eicosenoylglycerophosphocholine (Delta 11) ,Sn1-Lpc (20:1) -> pmet_PCHOLN201_HSABCt  (cytosol)
   Genes: ATP8B1 or ATP8B2 or ABCA1

2816. Transport of 1-Eicosenoylglycerophosphocholine (Delta 11) , Sn1-Lpc (20:1) (No1) (PCHOLN201_HSABCtNo1)
   2.1786e-06 prot_O43520 [extracellular] + pmet_PCHOLN201_HSABCt [cytosol] -> ADP [cytosol] + H+ [cytosol] + Pi [cytosol] + 1-Eicosenoylglycerophosphocholine (Delta 11) ,Sn1-Lpc (20:1) [extracellular]
   Genes: ATP8B1

2817. Transport of 1-Eicosenoylglycerophosphocholine (Delta 11) , Sn1-Lpc (20:1) (No2) (PCHOLN201_HSABCtNo2)
   2.1786e-06 prot_P98198 [extracellular] + pmet_PCHOLN201_HSABCt [cytosol] -> ADP [cytosol] + H+ [cytosol] + Pi [cytosol] + 1-Eicosenoylglycerophosphocholine (Delta 11) ,Sn1-Lpc (20:1) [extracellular]
   Genes: ATP8B2

2818. Transport of 1-Eicosenoylglycerophosphocholine (Delta 11) , Sn1-Lpc (20:1) (No3) (PCHOLN201_HSABCtNo3)
   2.1786e-06 prot_O95477 [extracellular] + pmet_PCHOLN201_HSABCt [cytosol] -> ADP [cytosol] + H+ [cytosol] + Pi [cytosol] + 1-Eicosenoylglycerophosphocholine (Delta 11) ,Sn1-Lpc (20:1) [extracellular]
   Genes: ABCA1

2819. Transport of 1-Dihomo-Linolenoylglycerophosphocholine (20:3, Delta 8, 11, 14), Lysopc A C20:3, Vescicular (PCHOLN203_HSt1e), EC 3.6.3.44, 3.6.3.1
   1-Dihomo-Linolenoylglycerophosphocholine (20:3, Delta 8, 11, 14), Lysopc A C20:3 [extracellular] -> 1-Dihomo-Linolenoylglycerophosphocholine (20:3, Delta 8, 11, 14), Lysopc A C20:3 [cytosol]

2820. Transport of 1-Dihomo-Linolenoylglycerophosphocholine (20:3, Delta 8, 11, 14), Lysopc A C20:3 (arm) (arm_PCHOLN203_HSABCt)
   ATP + H2O + 1-Dihomo-Linolenoylglycerophosphocholine (20:3, Delta 8, 11, 14), Lysopc A C20:3 -> pmet_PCHOLN203_HSABCt  (cytosol)
   Genes: ATP8B1 or ATP8B2 or ABCA1

2821. Transport of 1-Dihomo-Linolenoylglycerophosphocholine (20:3, Delta 8, 11, 14), Lysopc A C20:3 (No1) (PCHOLN203_HSABCtNo1)
   2.1786e-06 prot_O43520 [extracellular] + pmet_PCHOLN203_HSABCt [cytosol] -> ADP [cytosol] + H+ [cytosol] + Pi [cytosol] + 1-Dihomo-Linolenoylglycerophosphocholine (20:3, Delta 8, 11, 14), Lysopc A C20:3 [extracellular]
   Genes: ATP8B1

2822. Transport of 1-Dihomo-Linolenoylglycerophosphocholine (20:3, Delta 8, 11, 14), Lysopc A C20:3 (No2) (PCHOLN203_HSABCtNo2)
   2.1786e-06 prot_P98198 [extracellular] + pmet_PCHOLN203_HSABCt [cytosol] -> ADP [cytosol] + H+ [cytosol] + Pi [cytosol] + 1-Dihomo-Linolenoylglycerophosphocholine (20:3, Delta 8, 11, 14), Lysopc A C20:3 [extracellular]
   Genes: ATP8B2

2823. Transport of 1-Dihomo-Linolenoylglycerophosphocholine (20:3, Delta 8, 11, 14), Lysopc A C20:3 (No3) (PCHOLN203_HSABCtNo3)
   2.1786e-06 prot_O95477 [extracellular] + pmet_PCHOLN203_HSABCt [cytosol] -> ADP [cytosol] + H+ [cytosol] + Pi [cytosol] + 1-Dihomo-Linolenoylglycerophosphocholine (20:3, Delta 8, 11, 14), Lysopc A C20:3 [extracellular]
   Genes: ABCA1

2824. Transport of 1-Eicosatetraenoylglycerophosphocholine (Delta 8, 11, 14, 17), Sn1-Lpc (20:4), Vescicular (PCHOLN204_HSt1e), EC 3.6.3.44, 3.6.3.1
   1-Eicosatetraenoylglycerophosphocholine (Delta 8, 11, 14, 17), Sn1-Lpc (20:4) [extracellular] -> 1-Eicosatetraenoylglycerophosphocholine (Delta 8, 11, 14, 17), Sn1-Lpc (20:4) [cytosol]

2825. Transport of 1-Eicosatetraenoylglycerophosphocholine (Delta 8, 11, 14, 17), Sn1-Lpc (20:4) (arm) (arm_PCHOLN204_HSABCt)
   ATP + H2O + 1-Eicosatetraenoylglycerophosphocholine (Delta 8, 11, 14, 17), Sn1-Lpc (20:4) -> pmet_PCHOLN204_HSABCt  (cytosol)
   Genes: ATP8B1 or ATP8B2 or ABCA1

2826. Transport of 1-Eicosatetraenoylglycerophosphocholine (Delta 8, 11, 14, 17), Sn1-Lpc (20:4) (No1) (PCHOLN204_HSABCtNo1)
   2.1786e-06 prot_O43520 [extracellular] + pmet_PCHOLN204_HSABCt [cytosol] -> ADP [cytosol] + H+ [cytosol] + Pi [cytosol] + 1-Eicosatetraenoylglycerophosphocholine (Delta 8, 11, 14, 17), Sn1-Lpc (20:4) [extracellular]
   Genes: ATP8B1

2827. Transport of 1-Eicosatetraenoylglycerophosphocholine (Delta 8, 11, 14, 17), Sn1-Lpc (20:4) (No2) (PCHOLN204_HSABCtNo2)
   2.1786e-06 prot_P98198 [extracellular] + pmet_PCHOLN204_HSABCt [cytosol] -> ADP [cytosol] + H+ [cytosol] + Pi [cytosol] + 1-Eicosatetraenoylglycerophosphocholine (Delta 8, 11, 14, 17), Sn1-Lpc (20:4) [extracellular]
   Genes: ATP8B2

2828. Transport of 1-Eicosatetraenoylglycerophosphocholine (Delta 8, 11, 14, 17), Sn1-Lpc (20:4) (No3) (PCHOLN204_HSABCtNo3)
   2.1786e-06 prot_O95477 [extracellular] + pmet_PCHOLN204_HSABCt [cytosol] -> ADP [cytosol] + H+ [cytosol] + Pi [cytosol] + 1-Eicosatetraenoylglycerophosphocholine (Delta 8, 11, 14, 17), Sn1-Lpc (20:4) [extracellular]
   Genes: ABCA1

2829. Transport of 1-Eicosapentenoylglycerophosphocholine (Delta 5, 8, 11, 14, 17), Sn1-Lpc (20:5), Vescicular (PCHOLN205_HSt1e), EC 3.6.3.44, 3.6.3.1
   1-Eicosapentenoylglycerophosphocholine (Delta 5, 8, 11, 14, 17), Sn1-Lpc (20:5) [extracellular] -> 1-Eicosapentenoylglycerophosphocholine (Delta 5, 8, 11, 14, 17), Sn1-Lpc (20:5) [cytosol]

2830. Transport of 1-Eicosapentenoylglycerophosphocholine (Delta 5, 8, 11, 14, 17), Sn1-Lpc (20:5) (arm) (arm_PCHOLN205_HSABCt)
   ATP + H2O + 1-Eicosapentenoylglycerophosphocholine (Delta 5, 8, 11, 14, 17), Sn1-Lpc (20:5) -> pmet_PCHOLN205_HSABCt  (cytosol)
   Genes: ATP8B1 or ATP8B2 or ABCA1

2831. Transport of 1-Eicosapentenoylglycerophosphocholine (Delta 5, 8, 11, 14, 17), Sn1-Lpc (20:5) (No1) (PCHOLN205_HSABCtNo1)
   2.1786e-06 prot_O43520 [extracellular] + pmet_PCHOLN205_HSABCt [cytosol] -> ADP [cytosol] + H+ [cytosol] + Pi [cytosol] + 1-Eicosapentenoylglycerophosphocholine (Delta 5, 8, 11, 14, 17), Sn1-Lpc (20:5) [extracellular]
   Genes: ATP8B1

2832. Transport of 1-Eicosapentenoylglycerophosphocholine (Delta 5, 8, 11, 14, 17), Sn1-Lpc (20:5) (No2) (PCHOLN205_HSABCtNo2)
   2.1786e-06 prot_P98198 [extracellular] + pmet_PCHOLN205_HSABCt [cytosol] -> ADP [cytosol] + H+ [cytosol] + Pi [cytosol] + 1-Eicosapentenoylglycerophosphocholine (Delta 5, 8, 11, 14, 17), Sn1-Lpc (20:5) [extracellular]
   Genes: ATP8B2

2833. Transport of 1-Eicosapentenoylglycerophosphocholine (Delta 5, 8, 11, 14, 17), Sn1-Lpc (20:5) (No3) (PCHOLN205_HSABCtNo3)
   2.1786e-06 prot_O95477 [extracellular] + pmet_PCHOLN205_HSABCt [cytosol] -> ADP [cytosol] + H+ [cytosol] + Pi [cytosol] + 1-Eicosapentenoylglycerophosphocholine (Delta 5, 8, 11, 14, 17), Sn1-Lpc (20:5) [extracellular]
   Genes: ABCA1

2834. Transport of 1-Docosatetraenoylglycerophosphocholine (Delta 7, 10, 13, 16), Sn1-Lpc (22:4), Vescicular (PCHOLN224_HSt1e), EC 3.6.3.44, 3.6.3.1
   1-Docosatetraenoylglycerophosphocholine (Delta 7, 10, 13, 16), Sn1-Lpc (22:4) [extracellular] -> 1-Docosatetraenoylglycerophosphocholine (Delta 7, 10, 13, 16), Sn1-Lpc (22:4) [cytosol]

2835. Transport of 1-Docosatetraenoylglycerophosphocholine (Delta 7, 10, 13, 16), Sn1-Lpc (22:4) (arm) (arm_PCHOLN224_HSABCt)
   ATP + H2O + 1-Docosatetraenoylglycerophosphocholine (Delta 7, 10, 13, 16), Sn1-Lpc (22:4) -> pmet_PCHOLN224_HSABCt  (cytosol)
   Genes: ATP8B1 or ATP8B2 or ABCA1

2836. Transport of 1-Docosatetraenoylglycerophosphocholine (Delta 7, 10, 13, 16), Sn1-Lpc (22:4) (No1) (PCHOLN224_HSABCtNo1)
   2.1786e-06 prot_O43520 [extracellular] + pmet_PCHOLN224_HSABCt [cytosol] -> ADP [cytosol] + H+ [cytosol] + Pi [cytosol] + 1-Docosatetraenoylglycerophosphocholine (Delta 7, 10, 13, 16), Sn1-Lpc (22:4) [extracellular]
   Genes: ATP8B1

2837. Transport of 1-Docosatetraenoylglycerophosphocholine (Delta 7, 10, 13, 16), Sn1-Lpc (22:4) (No2) (PCHOLN224_HSABCtNo2)
   2.1786e-06 prot_P98198 [extracellular] + pmet_PCHOLN224_HSABCt [cytosol] -> ADP [cytosol] + H+ [cytosol] + Pi [cytosol] + 1-Docosatetraenoylglycerophosphocholine (Delta 7, 10, 13, 16), Sn1-Lpc (22:4) [extracellular]
   Genes: ATP8B2

2838. Transport of 1-Docosatetraenoylglycerophosphocholine (Delta 7, 10, 13, 16), Sn1-Lpc (22:4) (No3) (PCHOLN224_HSABCtNo3)
   2.1786e-06 prot_O95477 [extracellular] + pmet_PCHOLN224_HSABCt [cytosol] -> ADP [cytosol] + H+ [cytosol] + Pi [cytosol] + 1-Docosatetraenoylglycerophosphocholine (Delta 7, 10, 13, 16), Sn1-Lpc (22:4) [extracellular]
   Genes: ABCA1

2839. Transport of 1-Docosapentenoylglycerophosphocholine (Delta 7, 10, 13, 16, 19), Sn1-Lpc (22:5)-W3, Vescicular (PCHOLN225_HSt1e), EC 3.6.3.44, 3.6.3.1
   1-Docosapentenoylglycerophosphocholine (Delta 7, 10, 13, 16, 19), Sn1-Lpc (22:5)-W3 [extracellular] -> 1-Docosapentenoylglycerophosphocholine (Delta 7, 10, 13, 16, 19), Sn1-Lpc (22:5)-W3 [cytosol]

2840. Transport of 1-Docosapentenoylglycerophosphocholine (Delta 7, 10, 13, 16, 19), Sn1-Lpc (22:5)-W3 (arm) (arm_PCHOLN225_HSABCt)
   ATP + H2O + 1-Docosapentenoylglycerophosphocholine (Delta 7, 10, 13, 16, 19), Sn1-Lpc (22:5)-W3 -> pmet_PCHOLN225_HSABCt  (cytosol)
   Genes: ATP8B1 or ATP8B2 or ABCA1

2841. Transport of 1-Docosapentenoylglycerophosphocholine (Delta 7, 10, 13, 16, 19), Sn1-Lpc (22:5)-W3 (No1) (PCHOLN225_HSABCtNo1)
   2.1786e-06 prot_O43520 [extracellular] + pmet_PCHOLN225_HSABCt [cytosol] -> ADP [cytosol] + H+ [cytosol] + Pi [cytosol] + 1-Docosapentenoylglycerophosphocholine (Delta 7, 10, 13, 16, 19), Sn1-Lpc (22:5)-W3 [extracellular]
   Genes: ATP8B1

2842. Transport of 1-Docosapentenoylglycerophosphocholine (Delta 7, 10, 13, 16, 19), Sn1-Lpc (22:5)-W3 (No2) (PCHOLN225_HSABCtNo2)
   2.1786e-06 prot_P98198 [extracellular] + pmet_PCHOLN225_HSABCt [cytosol] -> ADP [cytosol] + H+ [cytosol] + Pi [cytosol] + 1-Docosapentenoylglycerophosphocholine (Delta 7, 10, 13, 16, 19), Sn1-Lpc (22:5)-W3 [extracellular]
   Genes: ATP8B2

2843. Transport of 1-Docosapentenoylglycerophosphocholine (Delta 7, 10, 13, 16, 19), Sn1-Lpc (22:5)-W3 (No3) (PCHOLN225_HSABCtNo3)
   2.1786e-06 prot_O95477 [extracellular] + pmet_PCHOLN225_HSABCt [cytosol] -> ADP [cytosol] + H+ [cytosol] + Pi [cytosol] + 1-Docosapentenoylglycerophosphocholine (Delta 7, 10, 13, 16, 19), Sn1-Lpc (22:5)-W3 [extracellular]
   Genes: ABCA1

2844. Transport of 1-Docosapentenoylglycerophosphocholine (Delta 4, 7, 10, 13, 16), Sn1-Lpc (22:5)-W6, Vescicular (PCHOLN2254_HSt1e), EC 3.6.3.44, 3.6.3.1
   1-Docosapentenoylglycerophosphocholine (Delta 4, 7, 10, 13, 16), Sn1-Lpc (22:5)-W6 [extracellular] -> 1-Docosapentenoylglycerophosphocholine (Delta 4, 7, 10, 13, 16), Sn1-Lpc (22:5)-W6 [cytosol]

2845. Transport of 1-Docosapentenoylglycerophosphocholine (Delta 4, 7, 10, 13, 16), Sn1-Lpc (22:5)-W6 (arm) (arm_PCHOLN2254_HSABCt)
   ATP + H2O + 1-Docosapentenoylglycerophosphocholine (Delta 4, 7, 10, 13, 16), Sn1-Lpc (22:5)-W6 -> pmet_PCHOLN2254_HSABCt  (cytosol)
   Genes: ATP8B1 or ATP8B2 or ABCA1

2846. Transport of 1-Docosapentenoylglycerophosphocholine (Delta 4, 7, 10, 13, 16), Sn1-Lpc (22:5)-W6 (No1) (PCHOLN2254_HSABCtNo1)
   2.1786e-06 prot_O43520 [extracellular] + pmet_PCHOLN2254_HSABCt [cytosol] -> ADP [cytosol] + H+ [cytosol] + Pi [cytosol] + 1-Docosapentenoylglycerophosphocholine (Delta 4, 7, 10, 13, 16), Sn1-Lpc (22:5)-W6 [extracellular]
   Genes: ATP8B1

2847. Transport of 1-Docosapentenoylglycerophosphocholine (Delta 4, 7, 10, 13, 16), Sn1-Lpc (22:5)-W6 (No2) (PCHOLN2254_HSABCtNo2)
   2.1786e-06 prot_P98198 [extracellular] + pmet_PCHOLN2254_HSABCt [cytosol] -> ADP [cytosol] + H+ [cytosol] + Pi [cytosol] + 1-Docosapentenoylglycerophosphocholine (Delta 4, 7, 10, 13, 16), Sn1-Lpc (22:5)-W6 [extracellular]
   Genes: ATP8B2

2848. Transport of 1-Docosapentenoylglycerophosphocholine (Delta 4, 7, 10, 13, 16), Sn1-Lpc (22:5)-W6 (No3) (PCHOLN2254_HSABCtNo3)
   2.1786e-06 prot_O95477 [extracellular] + pmet_PCHOLN2254_HSABCt [cytosol] -> ADP [cytosol] + H+ [cytosol] + Pi [cytosol] + 1-Docosapentenoylglycerophosphocholine (Delta 4, 7, 10, 13, 16), Sn1-Lpc (22:5)-W6 [extracellular]
   Genes: ABCA1

2849. Transport of 1-Docosahexenoylglycerophosphocholine (Delta 4, 7, 10, 13, 16, 19), Sn1-Lpc (22:6), Vescicular (PCHLN225_HSt1e), EC 3.6.3.44, 3.6.3.1
   1-Docosahexenoylglycerophosphocholine (Delta 4, 7, 10, 13, 16, 19), Sn1-Lpc (22:6) [extracellular] -> 1-Docosahexenoylglycerophosphocholine (Delta 4, 7, 10, 13, 16, 19), Sn1-Lpc (22:6) [cytosol]

2850. Transport of 1-Docosahexenoylglycerophosphocholine (Delta 4, 7, 10, 13, 16, 19), Sn1-Lpc (22:6) (arm) (arm_PCHLN225_HSABCt)
   ATP + H2O + 1-Docosahexenoylglycerophosphocholine (Delta 4, 7, 10, 13, 16, 19), Sn1-Lpc (22:6) -> pmet_PCHLN225_HSABCt  (cytosol)
   Genes: ATP8B1 or ATP8B2 or ABCA1

2851. Transport of 1-Docosahexenoylglycerophosphocholine (Delta 4, 7, 10, 13, 16, 19), Sn1-Lpc (22:6) (No1) (PCHLN225_HSABCtNo1)
   2.1786e-06 prot_O43520 [extracellular] + pmet_PCHLN225_HSABCt [cytosol] -> ADP [cytosol] + H+ [cytosol] + Pi [cytosol] + 1-Docosahexenoylglycerophosphocholine (Delta 4, 7, 10, 13, 16, 19), Sn1-Lpc (22:6) [extracellular]
   Genes: ATP8B1

2852. Transport of 1-Docosahexenoylglycerophosphocholine (Delta 4, 7, 10, 13, 16, 19), Sn1-Lpc (22:6) (No2) (PCHLN225_HSABCtNo2)
   2.1786e-06 prot_P98198 [extracellular] + pmet_PCHLN225_HSABCt [cytosol] -> ADP [cytosol] + H+ [cytosol] + Pi [cytosol] + 1-Docosahexenoylglycerophosphocholine (Delta 4, 7, 10, 13, 16, 19), Sn1-Lpc (22:6) [extracellular]
   Genes: ATP8B2

2853. Transport of 1-Docosahexenoylglycerophosphocholine (Delta 4, 7, 10, 13, 16, 19), Sn1-Lpc (22:6) (No3) (PCHLN225_HSABCtNo3)
   2.1786e-06 prot_O95477 [extracellular] + pmet_PCHLN225_HSABCt [cytosol] -> ADP [cytosol] + H+ [cytosol] + Pi [cytosol] + 1-Docosahexenoylglycerophosphocholine (Delta 4, 7, 10, 13, 16, 19), Sn1-Lpc (22:6) [extracellular]
   Genes: ABCA1

2854. Transport of 1-Lignocericylglycerophosphocholine (24:0), Lysopc A C24, Vescicular (PCHOLN264_HSt1e), EC 3.6.3.44, 3.6.3.1
   1-Lignocericylglycerophosphocholine (24:0), Lysopc A C24 [extracellular] -> 1-Lignocericylglycerophosphocholine (24:0), Lysopc A C24 [cytosol]

2855. Transport of 1-Lignocericylglycerophosphocholine (24:0), Lysopc A C24 (arm) (arm_PCHOLN264_HSABCt)
   ATP + H2O + 1-Lignocericylglycerophosphocholine (24:0), Lysopc A C24 -> pmet_PCHOLN264_HSABCt  (cytosol)
   Genes: ATP8B1 or ATP8B2 or ABCA1

2856. Transport of 1-Lignocericylglycerophosphocholine (24:0), Lysopc A C24 (No1) (PCHOLN264_HSABCtNo1)
   2.1786e-06 prot_O43520 [extracellular] + pmet_PCHOLN264_HSABCt [cytosol] -> ADP [cytosol] + H+ [cytosol] + Pi [cytosol] + 1-Lignocericylglycerophosphocholine (24:0), Lysopc A C24 [extracellular]
   Genes: ATP8B1

2857. Transport of 1-Lignocericylglycerophosphocholine (24:0), Lysopc A C24 (No2) (PCHOLN264_HSABCtNo2)
   2.1786e-06 prot_P98198 [extracellular] + pmet_PCHOLN264_HSABCt [cytosol] -> ADP [cytosol] + H+ [cytosol] + Pi [cytosol] + 1-Lignocericylglycerophosphocholine (24:0), Lysopc A C24 [extracellular]
   Genes: ATP8B2

2858. Transport of 1-Lignocericylglycerophosphocholine (24:0), Lysopc A C24 (No3) (PCHOLN264_HSABCtNo3)
   2.1786e-06 prot_O95477 [extracellular] + pmet_PCHOLN264_HSABCt [cytosol] -> ADP [cytosol] + H+ [cytosol] + Pi [cytosol] + 1-Lignocericylglycerophosphocholine (24:0), Lysopc A C24 [extracellular]
   Genes: ABCA1

2859. Transport of 1-Oleoylglycerophosphocholine (Delta 9), Vescicular (PCHOLOLE_HSt1e), EC 3.6.3.44, 3.6.3.1
   1-Oleoylglycerophosphocholine (Delta 9) [extracellular] -> 1-Oleoylglycerophosphocholine (Delta 9) [cytosol]

2860. Transport of 1-Oleoylglycerophosphocholine (Delta 9) (arm) (arm_PCHOLOLE_HSABCt)
   ATP + H2O + 1-Oleoylglycerophosphocholine (Delta 9) -> pmet_PCHOLOLE_HSABCt  (cytosol)
   Genes: ATP8B1 or ATP8B2 or ABCA1

2861. Transport of 1-Oleoylglycerophosphocholine (Delta 9) (No1) (PCHOLOLE_HSABCtNo1)
   2.1786e-06 prot_O43520 [extracellular] + pmet_PCHOLOLE_HSABCt [cytosol] -> ADP [cytosol] + H+ [cytosol] + Pi [cytosol] + 1-Oleoylglycerophosphocholine (Delta 9) [extracellular]
   Genes: ATP8B1

2862. Transport of 1-Oleoylglycerophosphocholine (Delta 9) (No2) (PCHOLOLE_HSABCtNo2)
   2.1786e-06 prot_P98198 [extracellular] + pmet_PCHOLOLE_HSABCt [cytosol] -> ADP [cytosol] + H+ [cytosol] + Pi [cytosol] + 1-Oleoylglycerophosphocholine (Delta 9) [extracellular]
   Genes: ATP8B2

2863. Transport of 1-Oleoylglycerophosphocholine (Delta 9) (No3) (PCHOLOLE_HSABCtNo3)
   2.1786e-06 prot_O95477 [extracellular] + pmet_PCHOLOLE_HSABCt [cytosol] -> ADP [cytosol] + H+ [cytosol] + Pi [cytosol] + 1-Oleoylglycerophosphocholine (Delta 9) [extracellular]
   Genes: ABCA1

2864. Transport of 1-Palmitoylglycerophosphocholine, Vescicular (PEPALM_HSt1e), EC 3.6.3.44, 3.6.3.1
   1-Palmitoylglycerophosphocholine [extracellular] -> 1-Palmitoylglycerophosphocholine [cytosol]

2865. Transport of 1-Palmitoylglycerophosphocholine (arm) (arm_PEPALM_HSASBCt)
   ATP + H2O + 1-Palmitoylglycerophosphocholine -> pmet_PEPALM_HSASBCt  (cytosol)
   Genes: ATP8B1 or ATP8B2 or ABCA1

2866. Transport of 1-Palmitoylglycerophosphocholine (No1) (PEPALM_HSASBCtNo1)
   2.1786e-06 prot_O43520 [extracellular] + pmet_PEPALM_HSASBCt [cytosol] -> ADP [cytosol] + H+ [cytosol] + Pi [cytosol] + 1-Palmitoylglycerophosphocholine [extracellular]
   Genes: ATP8B1

2867. Transport of 1-Palmitoylglycerophosphocholine (No2) (PEPALM_HSASBCtNo2)
   2.1786e-06 prot_P98198 [extracellular] + pmet_PEPALM_HSASBCt [cytosol] -> ADP [cytosol] + H+ [cytosol] + Pi [cytosol] + 1-Palmitoylglycerophosphocholine [extracellular]
   Genes: ATP8B2

2868. Transport of 1-Palmitoylglycerophosphocholine (No3) (PEPALM_HSASBCtNo3)
   2.1786e-06 prot_O95477 [extracellular] + pmet_PEPALM_HSASBCt [cytosol] -> ADP [cytosol] + H+ [cytosol] + Pi [cytosol] + 1-Palmitoylglycerophosphocholine [extracellular]
   Genes: ABCA1

2869. Transport of 1-Palmitoleoylglycerophosphocholine (Delta 9), Vescicular (PCHOLPALME-HSt1e), EC 3.6.3.44, 3.6.3.1
   1-Palmitoleoylglycerophosphocholine (Delta 9) [extracellular] -> 1-Palmitoleoylglycerophosphocholine (Delta 9) [cytosol]

2870. Transport of 1-Palmitoleoylglycerophosphocholine (Delta 9) (arm) (arm_PCHOLPALME-HSABCt)
   ATP + H2O + 1-Palmitoleoylglycerophosphocholine (Delta 9) -> pmet_PCHOLPALME-HSABCt  (cytosol)
   Genes: ATP8B1 or ATP8B2 or ABCA1

2871. Transport of 1-Palmitoleoylglycerophosphocholine (Delta 9) (No1) (PCHOLPALME-HSABCtNo1)
   2.1786e-06 prot_O43520 [extracellular] + pmet_PCHOLPALME-HSABCt [cytosol] -> ADP [cytosol] + H+ [cytosol] + Pi [cytosol] + 1-Palmitoleoylglycerophosphocholine (Delta 9) [extracellular]
   Genes: ATP8B1

2872. Transport of 1-Palmitoleoylglycerophosphocholine (Delta 9) (No2) (PCHOLPALME-HSABCtNo2)
   2.1786e-06 prot_P98198 [extracellular] + pmet_PCHOLPALME-HSABCt [cytosol] -> ADP [cytosol] + H+ [cytosol] + Pi [cytosol] + 1-Palmitoleoylglycerophosphocholine (Delta 9) [extracellular]
   Genes: ATP8B2

2873. Transport of 1-Palmitoleoylglycerophosphocholine (Delta 9) (No3) (PCHOLPALME-HSABCtNo3)
   2.1786e-06 prot_O95477 [extracellular] + pmet_PCHOLPALME-HSABCt [cytosol] -> ADP [cytosol] + H+ [cytosol] + Pi [cytosol] + 1-Palmitoleoylglycerophosphocholine (Delta 9) [extracellular]
   Genes: ABCA1

2874. Transport of 1-Stearoylglycerophosphocholine, Vescicular (PCHOLSTE_HSt1e), EC 3.6.3.44, 3.6.3.1
   1-Stearoylglycerophosphocholine [extracellular] -> 1-Stearoylglycerophosphocholine [cytosol]

2875. Transport of 1-Stearoylglycerophosphocholine (arm) (arm_PCHOLSTE_HSABCt)
   ATP + H2O + 1-Stearoylglycerophosphocholine -> pmet_PCHOLSTE_HSABCt  (cytosol)
   Genes: ATP8B1 or ATP8B2 or ABCA1

2876. Transport of 1-Stearoylglycerophosphocholine (No1) (PCHOLSTE_HSABCtNo1)
   2.1786e-06 prot_O43520 [extracellular] + pmet_PCHOLSTE_HSABCt [cytosol] -> ADP [cytosol] + H+ [cytosol] + Pi [cytosol] + 1-Stearoylglycerophosphocholine [extracellular]
   Genes: ATP8B1

2877. Transport of 1-Stearoylglycerophosphocholine (No2) (PCHOLSTE_HSABCtNo2)
   2.1786e-06 prot_P98198 [extracellular] + pmet_PCHOLSTE_HSABCt [cytosol] -> ADP [cytosol] + H+ [cytosol] + Pi [cytosol] + 1-Stearoylglycerophosphocholine [extracellular]
   Genes: ATP8B2

2878. Transport of 1-Stearoylglycerophosphocholine (No3) (PCHOLSTE_HSABCtNo3)
   2.1786e-06 prot_O95477 [extracellular] + pmet_PCHOLSTE_HSABCt [cytosol] -> ADP [cytosol] + H+ [cytosol] + Pi [cytosol] + 1-Stearoylglycerophosphocholine [extracellular]
   Genes: ABCA1

2879. Transport of 1-Didecanoylglycerophosphoethanolamine (C12:0 Pe), Vescicular (PE12_HSt1e), EC 3.6.3.44, 3.6.3.1
   1-Didecanoylglycerophosphoethanolamine (C12:0 Pe) [extracellular] -> 1-Didecanoylglycerophosphoethanolamine (C12:0 Pe) [cytosol]

2880. Transport of 1-Didecanoylglycerophosphoethanolamine (C12:0 Pe) (arm) (arm_PE12_HSABCt)
   ATP + H2O + 1-Didecanoylglycerophosphoethanolamine (C12:0 Pe) -> pmet_PE12_HSABCt  (cytosol)
   Genes: ATP11A or ATP11C

2881. Transport of 1-Didecanoylglycerophosphoethanolamine (C12:0 Pe) (No1) (PE12_HSABCtNo1)
   pmet_PE12_HSABCt [cytosol] + 2.1786e-06 prot_P98196 [extracellular] -> ADP [cytosol] + H+ [cytosol] + Pi [cytosol] + 1-Didecanoylglycerophosphoethanolamine (C12:0 Pe) [extracellular]
   Genes: ATP11A

2882. Transport of 1-Didecanoylglycerophosphoethanolamine (C12:0 Pe) (No2) (PE12_HSABCtNo2)
   pmet_PE12_HSABCt [cytosol] + 2.1786e-06 prot_Q8NB49 [extracellular] -> ADP [cytosol] + H+ [cytosol] + Pi [cytosol] + 1-Didecanoylglycerophosphoethanolamine (C12:0 Pe) [extracellular]
   Genes: ATP11C

2883. Transport of 1-Tridecanoylglycerophosphoethanolamine (C13:0 Pe), Vescicular (Pe13_HSt1e), EC 3.6.3.44, 3.6.3.1
   1-Tridecanoylglycerophosphoethanolamine (C13:0 Pe) [extracellular] -> 1-Tridecanoylglycerophosphoethanolamine (C13:0 Pe) [cytosol]

2884. Transport of 1-Tridecanoylglycerophosphoethanolamine (C13:0 Pe) (arm) (arm_Pe13_HSABCt)
   ATP + H2O + 1-Tridecanoylglycerophosphoethanolamine (C13:0 Pe) -> pmet_Pe13_HSABCt  (cytosol)
   Genes: ATP11A or ATP11C

2885. Transport of 1-Tridecanoylglycerophosphoethanolamine (C13:0 Pe) (No1) (Pe13_HSABCtNo1)
   2.1786e-06 prot_P98196 [extracellular] + pmet_Pe13_HSABCt [cytosol] -> ADP [cytosol] + H+ [cytosol] + Pi [cytosol] + 1-Tridecanoylglycerophosphoethanolamine (C13:0 Pe) [extracellular]
   Genes: ATP11A

2886. Transport of 1-Tridecanoylglycerophosphoethanolamine (C13:0 Pe) (No2) (Pe13_HSABCtNo2)
   2.1786e-06 prot_Q8NB49 [extracellular] + pmet_Pe13_HSABCt [cytosol] -> ADP [cytosol] + H+ [cytosol] + Pi [cytosol] + 1-Tridecanoylglycerophosphoethanolamine (C13:0 Pe) [extracellular]
   Genes: ATP11C

2887. Transport of 1-Myristoylglycerophosphoethanolamine (C14:0 Pe), Vescicular (PE14_HSt1e), EC 3.6.3.44, 3.6.3.1
   1-Myristoylglycerophosphoethanolamine (C14:0 Pe) [extracellular] -> 1-Myristoylglycerophosphoethanolamine (C14:0 Pe) [cytosol]

2888. Transport of 1-Myristoylglycerophosphoethanolamine (C14:0 Pe) (arm) (arm_PE14_HSABCt)
   ATP + H2O + 1-Myristoylglycerophosphoethanolamine (C14:0 Pe) -> pmet_PE14_HSABCt  (cytosol)
   Genes: ATP11A or ATP11C

2889. Transport of 1-Myristoylglycerophosphoethanolamine (C14:0 Pe) (No1) (PE14_HSABCtNo1)
   2.1786e-06 prot_P98196 [extracellular] + pmet_PE14_HSABCt [cytosol] -> ADP [cytosol] + H+ [cytosol] + Pi [cytosol] + 1-Myristoylglycerophosphoethanolamine (C14:0 Pe) [extracellular]
   Genes: ATP11A

2890. Transport of 1-Myristoylglycerophosphoethanolamine (C14:0 Pe) (No2) (PE14_HSABCtNo2)
   2.1786e-06 prot_Q8NB49 [extracellular] + pmet_PE14_HSABCt [cytosol] -> ADP [cytosol] + H+ [cytosol] + Pi [cytosol] + 1-Myristoylglycerophosphoethanolamine (C14:0 Pe) [extracellular]
   Genes: ATP11C

2891. Transport of 1-Pentadecanoylglycerophosphoethanolamine (C15:0 Pe), Vescicular (PE15_HSt1e), EC 3.6.3.44, 3.6.3.1
   1-Pentadecanoylglycerophosphoethanolamine (C15:0 Pe) [extracellular] -> 1-Pentadecanoylglycerophosphoethanolamine (C15:0 Pe) [cytosol]

2892. Transport of 1-Pentadecanoylglycerophosphoethanolamine (C15:0 Pe) (arm) (arm_PE15_HSABCt)
   ATP + H2O + 1-Pentadecanoylglycerophosphoethanolamine (C15:0 Pe) -> pmet_PE15_HSABCt  (cytosol)
   Genes: ATP11A or ATP11C

2893. Transport of 1-Pentadecanoylglycerophosphoethanolamine (C15:0 Pe) (No1) (PE15_HSABCtNo1)
   2.1786e-06 prot_P98196 [extracellular] + pmet_PE15_HSABCt [cytosol] -> ADP [cytosol] + H+ [cytosol] + Pi [cytosol] + 1-Pentadecanoylglycerophosphoethanolamine (C15:0 Pe) [extracellular]
   Genes: ATP11A

2894. Transport of 1-Pentadecanoylglycerophosphoethanolamine (C15:0 Pe) (No2) (PE15_HSABCtNo2)
   2.1786e-06 prot_Q8NB49 [extracellular] + pmet_PE15_HSABCt [cytosol] -> ADP [cytosol] + H+ [cytosol] + Pi [cytosol] + 1-Pentadecanoylglycerophosphoethanolamine (C15:0 Pe) [extracellular]
   Genes: ATP11C

2895. Transport of 1-Hexadecenoylglycerophosphoethanolamine (C16:1 Pe, Delta 9), Vescicular (PE161_HSt1e), EC 3.6.3.44, 3.6.3.1
   1-Hexadecenoylglycerophosphoethanolamine (C16:1 Pe, Delta 9) [extracellular] -> 1-Hexadecenoylglycerophosphoethanolamine (C16:1 Pe, Delta 9) [cytosol]

2896. Transport of 1-Hexadecenoylglycerophosphoethanolamine (C16:1 Pe, Delta 9) (arm) (arm_PE161_HSABCt)
   ATP + H2O + 1-Hexadecenoylglycerophosphoethanolamine (C16:1 Pe, Delta 9) -> pmet_PE161_HSABCt  (cytosol)
   Genes: ATP11A or ATP11C

2897. Transport of 1-Hexadecenoylglycerophosphoethanolamine (C16:1 Pe, Delta 9) (No1) (PE161_HSABCtNo1)
   2.1786e-06 prot_P98196 [extracellular] + pmet_PE161_HSABCt [cytosol] -> ADP [cytosol] + H+ [cytosol] + Pi [cytosol] + 1-Hexadecenoylglycerophosphoethanolamine (C16:1 Pe, Delta 9) [extracellular]
   Genes: ATP11A

2898. Transport of 1-Hexadecenoylglycerophosphoethanolamine (C16:1 Pe, Delta 9) (No2) (PE161_HSABCtNo2)
   2.1786e-06 prot_Q8NB49 [extracellular] + pmet_PE161_HSABCt [cytosol] -> ADP [cytosol] + H+ [cytosol] + Pi [cytosol] + 1-Hexadecenoylglycerophosphoethanolamine (C16:1 Pe, Delta 9) [extracellular]
   Genes: ATP11C

2899. Transport of 1-Heptadecanoylglycerophosphoethanolamine (C17:0 Pe), Vescicular (PE17_HSt1e), EC 3.6.3.44, 3.6.3.1
   1-Heptadecanoylglycerophosphoethanolamine (C17:0 Pe) [extracellular] -> 1-Heptadecanoylglycerophosphoethanolamine (C17:0 Pe) [cytosol]

2900. Transport of 1-Heptadecanoylglycerophosphoethanolamine (C17:0 Pe) (arm) (arm_PE17_HSABCt)
   ATP + H2O + 1-Heptadecanoylglycerophosphoethanolamine (C17:0 Pe) -> pmet_PE17_HSABCt  (cytosol)
   Genes: ATP11A or ATP11C

2901. Transport of 1-Heptadecanoylglycerophosphoethanolamine (C17:0 Pe) (No1) (PE17_HSABCtNo1)
   2.1786e-06 prot_P98196 [extracellular] + pmet_PE17_HSABCt [cytosol] -> ADP [cytosol] + H+ [cytosol] + Pi [cytosol] + 1-Heptadecanoylglycerophosphoethanolamine (C17:0 Pe) [extracellular]
   Genes: ATP11A

2902. Transport of 1-Heptadecanoylglycerophosphoethanolamine (C17:0 Pe) (No2) (PE17_HSABCtNo2)
   2.1786e-06 prot_Q8NB49 [extracellular] + pmet_PE17_HSABCt [cytosol] -> ADP [cytosol] + H+ [cytosol] + Pi [cytosol] + 1-Heptadecanoylglycerophosphoethanolamine (C17:0 Pe) [extracellular]
   Genes: ATP11C

2903. 1-Eicosatrienoylglycerophosphoethanolamine (Delta 11, 14, 17), Lpe (20:3), Vescicular (PE203_HSt1e), EC 3.6.3.44, 3.6.3.1
   1-Eicosatrienoylglycerophosphoethanolamine (Delta 11, 14, 17), Lpe (20:3) [extracellular] -> 1-Eicosatrienoylglycerophosphoethanolamine (Delta 11, 14, 17), Lpe (20:3) [cytosol]

2904. 1-Eicosatrienoylglycerophosphoethanolamine (Delta 11, 14, 17), Lpe (20:3) (arm) (arm_PE203_HSABCt)
   ATP + H2O + 1-Eicosatrienoylglycerophosphoethanolamine (Delta 11, 14, 17), Lpe (20:3) -> pmet_PE203_HSABCt  (cytosol)
   Genes: ATP11A or ATP11C

2905. 1-Eicosatrienoylglycerophosphoethanolamine (Delta 11, 14, 17), Lpe (20:3) (No1) (PE203_HSABCtNo1)
   2.1786e-06 prot_P98196 [extracellular] + pmet_PE203_HSABCt [cytosol] -> ADP [cytosol] + H+ [cytosol] + Pi [cytosol] + 1-Eicosatrienoylglycerophosphoethanolamine (Delta 11, 14, 17), Lpe (20:3) [extracellular]
   Genes: ATP11A

2906. 1-Eicosatrienoylglycerophosphoethanolamine (Delta 11, 14, 17), Lpe (20:3) (No2) (PE203_HSABCtNo2)
   2.1786e-06 prot_Q8NB49 [extracellular] + pmet_PE203_HSABCt [cytosol] -> ADP [cytosol] + H+ [cytosol] + Pi [cytosol] + 1-Eicosatrienoylglycerophosphoethanolamine (Delta 11, 14, 17), Lpe (20:3) [extracellular]
   Genes: ATP11C

2907. Transport of 1-Docosahexenoylglyceroethanolamine (Delta 4, 7, 10, 13, 16, 19), Lpe (22:6), Vescicular (PE226_HSt1e), EC 3.6.3.44, 3.6.3.1
   1-Docosahexenoylglyceroethanolamine (Delta 4, 7, 10, 13, 16, 19), Lpe (22:6) [extracellular] -> 1-Docosahexenoylglyceroethanolamine (Delta 4, 7, 10, 13, 16, 19), Lpe (22:6) [cytosol]

2908. Transport of 1-Docosahexenoylglyceroethanolamine (Delta 4, 7, 10, 13, 16, 19), Lpe (22:6) (arm) (arm_PE226_HSABCt)
   ATP + H2O + 1-Docosahexenoylglyceroethanolamine (Delta 4, 7, 10, 13, 16, 19), Lpe (22:6) -> pmet_PE226_HSABCt  (cytosol)
   Genes: ATP11A or ATP11C